Organism: Homo sapiens
Category: Metabolic

## Summary
A triglyceride (TG, triacylglycerol, TAG, or triacylglyceride) is an ester derived from glycerol and three fatty acids. Triglycerides are the main constituents of body fat in humans and other animals, as well as vegetable fat. They are also present in the blood to enable the bidirectional transference of adipose fat and blood glucose from the liver, and are a major component of human skin oils. (Wikipedia) De novo biosynthesis of triglycerides is also known as the phosphatidic acid pathway, and it is mainly associated with the liver and adipose tissue. All membrane-localized enzymes are coloured dark green in the image. First, dihydroxyacetone phosphate (or glycerone phosphate) from glycolysis is used by the cytosolic enzyme glycerol-3-phosphate dehydrogenase [NAD(+)] to synthesize sn-glycerol 3-phosphate. Second, the mitochondrial outer membrane enzyme glycerol-3-phosphate acyltransferase esterifies an acyl-group to the sn-1 position of sn-glycerol 3-phosphate to form 1-acyl-sn-glycerol 3-phosphate (lysophosphatidic acid or LPA). The next three steps are localized to the endoplasmic reticulum membrane. The enzyme 1-acyl-sn-glycerol-3-phosphate acyltransferase converts LPA into phosphatidic acid (1,2-diacyl-sn-glycerol 3-phosphate) by esterifying an acyl-group to the sn-2 position of the glycerol backbone. Next, magnesium-dependent phosphatidate phosphatase catalyzes the conversion of phosphatidic acid into diacylglycerol. Last, the enzyme diacylglycerol O-acyltransferase synthesizes triacylglycerol from diacylglycerol and a fatty acyl-CoA.

## Proteins
Glycerol-3-phosphate acyltransferase 1, mitochondrial (GPAM, Q9HCL2); Glycerol-3-phosphate dehydrogenase [NAD(+)], cytoplasmic (GPD1, P21695); 1-acyl-sn-glycerol-3-phosphate acyltransferase alpha (AGPAT1, Q99943); Diacylglycerol O-acyltransferase 1 (DGAT1, O75907); Phosphatidate phosphatase LPIN1 (LPIN1, Q14693)

## Metabolites
Coenzyme A; DG(20:3(8Z,11Z,14Z)/16:0/0:0); Dihomo-gamma-Linolenoyl-CoA; Dihydroxyacetone phosphate; Docosahexaenoyl-CoA; Glycerol 3-phosphate; Hydrogen Ion; LPA(20:3(8Z,11Z,14Z)/0:0); NAD; NADH; PA(20:3(8Z,11Z,14Z)/16:0); Palmityl-CoA; Phosphate; TG(20:3(8Z,11Z,14Z)/16:0/22:6(4Z,7Z,10Z,13Z,16Z,19Z)); Water

## Reactions and transport
1. NADH + Dihydroxyacetone phosphate + Hydrogen Ion => NAD + Glycerol 3-phosphate; catalysed by Glycerol-3-phosphate dehydrogenase [NAD(+)], cytoplasmic (GPD1)
2. Dihomo-gamma-Linolenoyl-CoA + Glycerol 3-phosphate => Coenzyme A + LPA(20:3(8Z,11Z,14Z)/0:0); catalysed by Glycerol-3-phosphate acyltransferase 1, mitochondrial (GPAM)
3. Palmityl-CoA + LPA(20:3(8Z,11Z,14Z)/0:0) => Coenzyme A + PA(20:3(8Z,11Z,14Z)/16:0); catalysed by 1-acyl-sn-glycerol-3-phosphate acyltransferase alpha (AGPAT1)
4. Water + PA(20:3(8Z,11Z,14Z)/16:0) => Phosphate + DG(20:3(8Z,11Z,14Z)/16:0/0:0); catalysed by Phosphatidate phosphatase LPIN1 (LPIN1)
5. Docosahexaenoyl-CoA + DG(20:3(8Z,11Z,14Z)/16:0/0:0) => Coenzyme A + TG(20:3(8Z,11Z,14Z)/16:0/22:6(4Z,7Z,10Z,13Z,16Z,19Z)); catalysed by Diacylglycerol O-acyltransferase 1 (DGAT1)

## Linked pathways
Glycolysis via Dihydroxyacetone phosphate

## References
PMID 18238778, PMID 21873652, PMID 16214399, PMID 8944226, PMID 24549054, PMID 7772607, PMID 14702039, PMID 17974005

Pathway: De Novo Triacylglycerol Biosynthesis TG(20:3(8Z,11Z,14Z)/16:0/22:6(4Z,7Z,10Z,13Z,16Z,19Z)) (SMP0034987, PW035889)